# Biosynthesis of various plant secondary metabolites - Vibrio cholerae O1 2012EL-2176
KEGG pathway vcq00999
Organism: Vibrio cholerae O1 2012EL-2176 (Prokaryotes > Bacteria > other Gammaproteobacteria > Vibrio)
The steps and any description are KEGG's general ones. This genome's genes are matched to them by orthology.
Class: Metabolism > Biosynthesis of other secondary metabolites

[Reactions]
* L-Methionine => S-Adenosyl-L-methionine. Orthophosphate + Diphosphate + S-Adenosyl-L-methionine <=> ATP + L-Methionine + H2O (R00177, EC 2.5.1.6). Catalysed by S-adenosylmethionine synthetase: EN18_19395.
* 3-Dehydroshikimate => 3,5-Dehydroshikimate. 3-Dehydroshikimate + NADP+ <=> 3,5-Dehydroshikimate + NADPH + H+ (R12885, EC 1.1.1.25). Catalysed by shikimate dehydrogenase: EN18_17280.
